Organism: Bos taurus
Category: Metabolic
Propagated by homology from PW026089

## Description
A triglyceride (TG, triacylglycerol, TAG, or triacylglyceride) is an ester derived from glycerol and three fatty acids. Triglycerides are the main constituents of body fat in humans and other animals, as well as vegetable fat. They are also present in the blood to enable the bidirectional transference of adipose fat and blood glucose from the liver, and are a major component of human skin oils. (Wikipedia) De novo biosynthesis of triglycerides is also known as the phosphatidic acid pathway, and it is mainly associated with the liver and adipose tissue. All membrane-localized enzymes are coloured dark green in the image. First, dihydroxyacetone phosphate (or glycerone phosphate) from glycolysis is used by the cytosolic enzyme glycerol-3-phosphate dehydrogenase [NAD(+)] to synthesize sn-glycerol 3-phosphate. Second, the mitochondrial outer membrane enzyme glycerol-3-phosphate acyltransferase esterifies an acyl-group to the sn-1 position of sn-glycerol 3-phosphate to form 1-acyl-sn-glycerol 3-phosphate (lysophosphatidic acid or LPA). The next three steps are localized to the endoplasmic reticulum membrane. The enzyme 1-acyl-sn-glycerol-3-phosphate acyltransferase converts LPA into phosphatidic acid (1,2-diacyl-sn-glycerol 3-phosphate) by esterifying an acyl-group to the sn-2 position of the glycerol backbone. Next, magnesium-dependent phosphatidate phosphatase catalyzes the conversion of phosphatidic acid into diacylglycerol. Last, the enzyme diacylglycerol O-acyltransferase synthesizes triacylglycerol from diacylglycerol and a fatty acyl-CoA.

## Reactions among these elements
1. Dihydroxyacetone phosphate + NADH => Glycerol 3-phosphate + NAD; catalyst: Glycerol-3-phosphate dehydrogenase [NAD(+)], cytoplasmic (GPD1)
2. Docosadienoyl-CoA + Glycerol 3-phosphate => Coenzyme A + LysoPA(22:2(13Z,16Z)/0:0); catalyst: Glycerol-3-phosphate acyltransferase (GNPAT)
3. LysoPA(22:2(13Z,16Z)/0:0) + Docosahexaenoyl-CoA => Coenzyme A + PA(22:2(13Z,16Z)/22:6(4Z,7Z,10Z,13Z,16Z,19Z)); catalyst: 1-Acyl-sn-glycerol-3-phosphate acyltransferase (AGPAT1)
4. PA(22:2(13Z,16Z)/22:6(4Z,7Z,10Z,13Z,16Z,19Z)) + Water => DG(22:2(13Z,16Z)/22:6(4Z,7Z,10Z,13Z,16Z,19Z)/0:0) + Phosphate; catalyst: Phosphatidate phosphatase
5. DG(22:2(13Z,16Z)/22:6(4Z,7Z,10Z,13Z,16Z,19Z)/0:0) + Stearidonoyl-CoA => TG(22:2(13Z,16Z)/22:6(4Z,7Z,10Z,13Z,16Z,19Z)/18:4(6Z,9Z,12Z,15Z)) + Coenzyme A; catalyst: Diacylglycerol O-acyltransferase

## Proteins
Glycerol-3-phosphate dehydrogenase [NAD(+)], cytoplasmic (GPD1, Q5EA88)

## Metabolites
Coenzyme A; DG(22:2(13Z,16Z)/22:6(4Z,7Z,10Z,13Z,16Z,19Z)/0:0); Dihydroxyacetone phosphate; Docosadienoyl-CoA; Docosahexaenoyl-CoA; Glycerol 3-phosphate; Hydrogen Ion; LysoPA(22:2(13Z,16Z)/0:0); NAD; NADH; PA(22:2(13Z,16Z)/22:6(4Z,7Z,10Z,13Z,16Z,19Z)); Phosphate; Stearidonoyl-CoA; TG(22:2(13Z,16Z)/22:6(4Z,7Z,10Z,13Z,16Z,19Z)/18:4(6Z,9Z,12Z,15Z)); Water

Pathway: De Novo Triacylglycerol Biosynthesis TG(22:2(13Z,16Z)/22:6(4Z,7Z,10Z,13Z,16Z,19Z)/18:4(6Z,9Z,12Z,15Z)) (PW159123)